One subsystem of E. coli iJR904 (bioasp/meneco-pp), a genome-scale metabolic model of an organism or community that the file does not name: 164 reactions.
The model file names no subsystems; reactions are grouped by the subsystem or pathway that their identifiers have in BiGG, VMH, KEGG or MetaCyc, so a group may be only a fragment of its pathway.

Boundary reactions, cytosol, leaves the system: 4-Hydroxy-benzyl alcohol; 5'-deoxyribose.
Boundary reactions, extraorganism, both ways: (S)-Propane-1,2-diol; Meso-2,6-Diaminoheptanedioate; 2-Dehydro-3-deoxy-D-gluconate; 4-Aminobutanoate; 4-Hydroxyphenylacetaldehyde; Acetate; Acetoacetate; Acetaldehyde; N-Acetyl-D-mannosamine; Adenine; Adenosine; Adenosylcobalamin; ala-D; ala-L; AMP C10H12N5O7P; arab-L; arg-L; asn-L; asp-L; Butyrate (n-C4:0); Butanesulfonate; Calcium; Cobinamide; Cadmium; Cys Gly C5H10N2O3S; Citrate; Chloride; CMP C9H12N3O8P; CO2; Co2+; L-Carnitine; Cytosine; Copper; Cyanate; Cytidine; dad-2; Deoxycytidine; Dodecanoate (n-C12:0); Deoxyinosine; Dimethyl sulfide; Dimethyl sulfoxide; Dopamine; DTMP C10H13N2O8P; Deoxyuridine; Ethanolamine; Ethanesulfonate; Ethanol; Formaldehyde; Iron (Fe3+); Ferrichrome; Formate; D-Fructose; D-Fructuronate; fuc-L; Fumarate; D-Glucose 6-phosphate; D-Galactose; galct-D; galctn-D; Galactitol; D-Galacturonate; D-Glucosamine; Gamma-butyrobetaine; D-Gluconate; D-Glucarate; D-Glucuronate; gln-L; glu-L; Glycine; Glycine betaine; Glycerol 3-phosphate; Glycolate C2H3O3; Guanosine; Oxidized glutathione; Reduced glutathione; Guanine; Hydrogen; Hydrogen peroxide; H2O; Hydrogen sulfide; H+; Hexadecanoate (n-C16:0); Mercury charged 2 Hg; his-L; hom-L; Hypoxanthine; idon-L; ile-L; Indole; Myo-Inositol; Inosine; Potassium; lac-D; lac-L; Lactose C12H22O11; leu-L; lys-L; lyx-L; mal-L; Maltose C12H22O11; Maltotriose C18H32O16; D-Mannose 6-phosphate; D-Mannose; Melibiose C12H22O11; met-D; met-L; metsox-R-L; metsox-S-L; Magnesium; Manganese; D-Mannitol; Molybdate; Methanesulfonate; Nitrous oxide; Sodium; Nicotinate; Ammonium; NMN C11H14N2O8P; Nitrite; Nitrate; Nitric oxide; O2; Octadecanoate (n-C18:0); Octadecenoate (n-C18:1); Ornithine; Orotate C5H3N2O4; Phenethylamine; phe-L; Protoheme C34H30FeN4O4; Phosphate; (R)-Pantothenate; Propionate (n-C3:0); Propanal; Phenylpropanoate; Phosphonate; pro-L; Putrescine; Pyruvate; L-Rhamnose; ser-L; Shikimate; Sulfite; Sulfate; Spermidine; Succinate; Sucrose C12H22O11; Taurine C2H7NO3S; Thiamin; Thymine C5H6N2O2; Thymidine C10H14N2O5.
Boundary reactions, extraorganism, both ways: Trimethylamine; Trehalose; trp-L; Tetradecanoate (n-C14:0); Tyramine; Uracil; Urea CH4N2O; Uridine; val-L; Xanthine; Xanthosine; xyl-D.

Subsystem: Exchange/demand reaction